Glycine, serine and threonine metabolism in Adlercreutzia equolifaciens DSM 19450
Subsystem of . (ModelSEED/MicrobiomeNotebooks), a genome-scale metabolic model of Adlercreutzia equolifaciens DSM 19450. It holds 15 reactions and 13 genes.
The model file names no subsystems; reactions are grouped by the subsystem or pathway that their identifiers have in BiGG, VMH, KEGG or MetaCyc, so a group may be only a fragment of its pathway.

- ATP + L-Aspartate ⇌ ADP + 4-Phospho-L-aspartate in the cytosol. ATP:L-aspartate 4-phosphotransferase (EC 2.7.2.4), encoded by JACNIE_07810.
- NADPH + H+ + 4-Phospho-L-aspartate → NADP + Phosphate + L-Aspartate4-semialdehyde in the cytosol. L-Aspartate-4-semialdehyde:NADP+ oxidoreductase (phosphorylating) (EC 1.2.1.11), encoded by JACNIE_07805.
- NAD + L-Homoserine ⇌ NADH + H+ + L-Aspartate4-semialdehyde in the cytosol. L-Homoserine:NAD+ oxidoreductase (EC 1.1.1.3), encoded by JACNIE_10105.
- NADP + L-Homoserine ⇌ NADPH + H+ + L-Aspartate4-semialdehyde in the cytosol. L-Homoserine:NADP+ oxidoreductase (EC 1.1.1.3), encoded by JACNIE_10105.
- ATP + L-Homoserine → ADP + H+ + O-Phospho-L-homoserine in the cytosol. ATP:L-homoserine O-phosphotransferase (EC 2.7.1.39), encoded by JACNIE_02250.
- H2O + O-Phospho-L-homoserine → Phosphate + L-Threonine in the cytosol. O-phospho-L-homoserine phosphate-lyase (adding water;L-threonine-forming) (EC 4.2.3.1, 4.2.99.2), encoded by JACNIE_09255.
- L-Threonine ⇌ Glycine + Acetaldehyde in the cytosol. L-threonine acetaldehyde-lyase (glycine-forming) (EC 4.1.2.5), encoded by JACNIE_10770.
- H2O + Glycine + 5-10-Methylenetetrahydrofolate ⇌ L-Serine + Tetrahydrofolate in the cytosol. 5,10-Methylenetetrahydrofolate:glycine hydroxymethyltransferase (EC 2.1.2.1), encoded by JACNIE_03735.
- L-Serine → NH3 + Pyruvate in the cytosol. L-serine ammonia-lyase (EC 4.2.1.13, 4.3.1.17, 4.3.1.19), encoded by JACNIE_07760 and JACNIE_07760.
- L-Serine + Indoleglycerol phosphate → H2O + L-Tryptophan + Glyceraldehyde3-phosphate in the cytosol. L-serine hydro-lyase [adding 1-C-(indol-3-yl)glycerol 3-phosphate; L-tryptophan and glyceraldehyde-3-phosphate-forming] (EC 4.2.1.20), no gene assigned.
- L-Allothreonine ⇌ Glycine + Acetaldehyde in the cytosol. L-Allothreonine acetaldehyde-lyase (EC 4.1.2.48, 4.1.2.49, 4.1.2.5), encoded by JACNIE_10770.
- L-Threonine → NH3 + 2-Oxobutyrate in the cytosol. L-threonine ammonia-lyase (2-oxobutanoate-forming) (EC 4.3.1.19), no gene assigned.
- H2O + phosphoserine → Phosphate + L-Serine in the cytosol. O-phospho-L-serine phosphohydrolase (EC 3.1.3.3), encoded by JACNIE_06395.
- NAD + 3-Phosphoglycerate ⇌ NADH + H+ + 3-Phosphonooxypyruvate in the cytosol. 3-Phospho-D-glycerate:NAD+ 2-oxidoreductase (EC 1.1.1.95), encoded by JACNIE_02810 or JACNIE_04735 or JACNIE_09520.
- 2-Oxoglutarate + phosphoserine ⇌ L-Glutamate + 3-Phosphonooxypyruvate in the cytosol. 3-Phosphoserine:2-oxoglutarate aminotransferase (EC 2.6.1.52), encoded by JACNIE_04730.

Genes: JACNIE_07760, JACNIE_07810, JACNIE_03735, JACNIE_10105, JACNIE_07805, JACNIE_02250, JACNIE_06395, JACNIE_09255, JACNIE_02810, JACNIE_04735, JACNIE_09520, JACNIE_10770, JACNIE_04730